De Novo Triacylglycerol Biosynthesis TG(20:0/20:5(5Z,8Z,11Z,14Z,17Z)/22:4(7Z,10Z,13Z,16Z)) (SMP0076284, PW077300)

Organism: Bos taurus
Category: Metabolic
Propagated by homology from PW020299

Steps:
1. NADH + Dihydroxyacetone phosphate + Hydrogen Ion => NAD + Glycerol 3-phosphate; enzyme: Glycerol-3-phosphate dehydrogenase [NAD(+)], cytoplasmic (GPD1)
2. Eicosanoyl-CoA + Glycerol 3-phosphate => Coenzyme A + LPA(20:0/0:0); enzyme: Dihydroxyacetone phosphate acyltransferase (GNPAT)
3. Transport: LPA(20:0/0:0) [Mitochondrial Outer Membrane] => LPA(20:0/0:0) [Endoplasmic Reticulum Membrane]
4. LPA(20:0/0:0) + Eicosapentaenoyl-CoA => Coenzyme A + PA(20:0/20:5(5Z,8Z,11Z,14Z,17Z)); enzyme: 1-acyl-sn-glycerol-3-phosphate acyltransferase alpha (AGPAT1)
5. Water + PA(20:0/20:5(5Z,8Z,11Z,14Z,17Z)) => Phosphate + DG(20:0/20:5(5Z,8Z,11Z,14Z,17Z)/0:0); enzyme: Lipin 1 (LPIN1)
6. Adrenoyl-CoA + DG(20:0/20:5(5Z,8Z,11Z,14Z,17Z)/0:0) => Coenzyme A + TG(20:0/20:5(5Z,8Z,11Z,14Z,17Z)/22:4(7Z,10Z,13Z,16Z)); enzyme: Diacylglycerol O-acyltransferase 1 (DGAT1)

Linked pathways:
Glycolysis via Dihydroxyacetone phosphate

Proteins:
Glycerol-3-phosphate dehydrogenase [NAD(+)], cytoplasmic (GPD1, Q5EA88); Dihydroxyacetone phosphate acyltransferase (GNPAT, A4IF87); Lipin 1 (LPIN1, E1BPE8); Diacylglycerol O-acyltransferase 1 (DGAT1, Q8MK44); 1-acyl-sn-glycerol-3-phosphate acyltransferase alpha (AGPAT1, Q95JH2)

Metabolites:
Adrenoyl-CoA; Coenzyme A; DG(20:0/20:5(5Z,8Z,11Z,14Z,17Z)/0:0); Dihydroxyacetone phosphate; Eicosanoyl-CoA; Eicosapentaenoyl-CoA; Glycerol 3-phosphate; Hydrogen Ion; LPA(20:0/0:0); NAD; NADH; PA(20:0/20:5(5Z,8Z,11Z,14Z,17Z)); Phosphate; TG(20:0/20:5(5Z,8Z,11Z,14Z,17Z)/22:4(7Z,10Z,13Z,16Z)); Water

Description:
A triglyceride (TG, triacylglycerol, TAG, or triacylglyceride) is an ester derived from glycerol and three fatty acids. Triglycerides are the main constituents of body fat in humans and other animals, as well as vegetable fat. They are also present in the blood to enable the bidirectional transference of adipose fat and blood glucose from the liver, and are a major component of human skin oils (Wikipedia). De novo biosynthesis of triglycerides is also known as the phosphatidic acid pathway, and it is mainly associated with the liver and adipose tissue. All membrane-localized enzymes are coloured dark green in the image. First, dihydroxyacetone phosphate (or glycerone phosphate) from glycolysis is used by the cytosolic enzyme glycerol-3-phosphate dehydrogenase [NAD(+)] to synthesize sn-glycerol 3-phosphate. Second, the mitochondrial outer membrane enzyme glycerol-3-phosphate acyltransferase esterifies an acyl-group to the sn-1 position of sn-glycerol 3-phosphate to form 1-acyl-sn-glycerol 3-phosphate (lysophosphatidic acid or LPA). The next three steps are localized to the endoplasmic reticulum membrane. The enzyme 1-acyl-sn-glycerol-3-phosphate acyltransferase converts LPA into phosphatidic acid (1,2-diacyl-sn-glycerol 3-phosphate) by esterifying an acyl-group to the sn-2 position of the glycerol backbone. Next, magnesium-dependent phosphatidate phosphatase catalyzes the conversion of phosphatidic acid into diacylglycerol. Last, the enzyme diacylglycerol O-acyltransferase synthesizes triacylglycerol from diacylglycerol and a fatty acyl-CoA.

References:
PMID 8944226